Pathway: 2-Oxocarboxylic acid metabolism - Cobetia sp. UIB-001
KEGG pathway cobu01210
Organism: Cobetia sp. UIB-001 (Prokaryotes > Bacteria > other Gammaproteobacteria > Cobetia)
Projected from a reference pathway through KEGG orthologs, so not all of it need apply to this organism.
Only part of this genome's gene assignments is listed here.
Class: Pathway map

[Citrate cycle, first carbon oxidation, oxaloacetate => 2-oxoglutarate (module M00010, complete in this genome)]
1) Oxaloacetate + Acetyl-CoA => Citrate. Citrate + CoA <=> Acetyl-CoA + H2O + Oxaloacetate (R00351, EC 2.3.3.5). Catalysed by 2-methylcitrate synthase: prpC (HA399_02840).
2) Citrate => Isocitrate. Citrate <=> cis-Aconitate + H2O (R01325, EC 4.2.1.3). Catalysed by aconitate hydratase 2 / 2-methylisocitrate dehydratase: acnB (HA399_12320). Then: Isocitrate <=> cis-Aconitate + H2O (R01900, EC 4.2.1.3). Catalysed by aconitate hydratase 2 / 2-methylisocitrate dehydratase: acnB. Alternatively: Citrate <=> Isocitrate (R01324, EC 4.2.1.3). Catalysed by aconitate hydratase 2 / 2-methylisocitrate dehydratase: acnB.
3) Isocitrate => 2-Oxoglutarate. Isocitrate + NADP+ <=> Oxalosuccinate + NADPH + H+ (R01899, EC 1.1.1.42). Catalysed by isocitrate dehydrogenase: icd (HA399_13520). Then: Oxalosuccinate <=> 2-Oxoglutarate + CO2 (R00268, EC 1.1.1.42). Catalysed by isocitrate dehydrogenase: icd. Alternatively: Isocitrate + NADP+ <=> 2-Oxoglutarate + CO2 + NADPH + H+ (R00267, EC 1.1.1.42). Catalysed by isocitrate dehydrogenase: icd.

[Further reactions]
Pyruvate => (S)-2-Acetolactate. (S)-2-Acetolactate + CO2 <=> 2 Pyruvate (R00226, EC 2.2.1.6). Catalysed by acetolactate synthase I/III small subunit: ilvN (HA399_16170).
2-Oxobutanoate => (S)-2-Aceto-2-hydroxybutanoate. Pyruvate + 2-Oxobutanoate <=> (S)-2-Aceto-2-hydroxybutanoate + CO2 (R08648, EC 2.2.1.6). Catalysed by acetolactate synthase I/III small subunit: ilvN.
N-Acetyl-L-glutamate => N-Acetyl-L-glutamate 5-phosphate. ATP + N-Acetyl-L-glutamate <=> ADP + N-Acetyl-L-glutamate 5-phosphate (R02649, EC 2.7.2.8). Catalysed by acetylglutamate kinase: argB (HA399_15750).
(R)-2-Methylmalate => 2-Methylmaleate. (R)-2-Methylmalate <=> 2-Methylmaleate + H2O (R03896, EC 4.2.1.35). Catalysed by 3-isopropylmalate/(R)-2-methylmalate dehydratase small subunit: leuD (HA399_05080).
2-Methylmaleate => D-erythro-3-Methylmalate. 2-Methylmaleate + H2O <=> D-erythro-3-Methylmalate (R03898, EC 4.2.1.35). Catalysed by 3-isopropylmalate/(R)-2-methylmalate dehydratase small subunit: leuD.
D-erythro-3-Methylmalate => 2-Oxobutanoate. 2-Oxobutanoate + CO2 + NADH + H+ <=> D-erythro-3-Methylmalate + NAD+ (R00994, EC 1.1.1.85). Catalysed by 3-isopropylmalate dehydrogenase: leuB (HA399_05085).
alpha-Isopropylmalate => 2-Isopropylmaleate. alpha-Isopropylmalate <=> 2-Isopropylmaleate + H2O (R03968, EC 4.2.1.33). Catalysed by 3-isopropylmalate/(R)-2-methylmalate dehydratase small subunit: leuD.
2-Isopropylmaleate => (2R,3S)-3-Isopropylmalate. (2R,3S)-3-Isopropylmalate <=> 2-Isopropylmaleate + H2O (R04001, EC 4.2.1.33). Catalysed by 3-isopropylmalate/(R)-2-methylmalate dehydratase small subunit: leuD.
(2R,3S)-3-Isopropylmalate => (2S)-2-Isopropyl-3-oxosuccinate. (2R,3S)-3-Isopropylmalate + NAD+ <=> (2S)-2-Isopropyl-3-oxosuccinate + NADH + H+ (R04426, EC 1.1.1.85). Catalysed by 3-isopropylmalate dehydrogenase: leuB.
L-Aspartate => 4-Phospho-L-aspartate. ATP + L-Aspartate <=> ADP + 4-Phospho-L-aspartate (R00480, EC 2.7.2.4). Catalysed by aspartate kinase: HA399_15280.
Pyruvate => Acetyl-CoA. Pyruvate + CoA + NAD+ <=> Acetyl-CoA + CO2 + NADH + H+ (R00209, EC 1.2.1.104). Catalysed by pyruvate dehydrogenase E1 component: aceE (HA399_14745).
alpha-Isopropylmalate => (2R,3S)-3-Isopropylmalate. (2R,3S)-3-Isopropylmalate <=> alpha-Isopropylmalate (R10170, EC 4.2.1.33). Catalysed by 3-isopropylmalate/(R)-2-methylmalate dehydratase small subunit: leuD.
(2R,3S)-3-Isopropylmalate => 4-Methyl-2-oxopentanoate. (2R,3S)-3-Isopropylmalate + NAD+ <=> 4-Methyl-2-oxopentanoate + CO2 + NADH + H+ (R10052, EC 1.1.1.85). Catalysed by 3-isopropylmalate dehydrogenase: leuB.

[Modules complete in this genome]
Citrate cycle, first carbon oxidation, oxaloacetate => 2-oxoglutarate (M00010)
